modelSCE_PH20 (edkerk/pcSecYeastSpecies): Reactions with no subsystem (part 45 of 132)
Organism: Saccharomyces cerevisiae S288C
21264 reactions and 874 genes.

reaction | equation | compartment | EC | gene rule | PMID
YNR030W_ERADM_sec_Cue1p_Ubc6p_Ubc7p_Hrd1p_Hrd3p_Der1p_complex: YNR030W sec Cue1p Ubc6p Ubc7p Hrd1p Hrd3p Der1p complex | YNR030W_misf_G4 -> YNR030W_misf_G5 | endoplasmic reticulum | - | - | -
YNR030W_ERADM2_sec_Cue1p_Ubc6p_Ubc7p_Doa10p_complex | YNR030W_misf_G4 -> YNR030W_misf_G5 | endoplasmic reticulum | - | - | -
YNR030W_cycle_accumulation | YNR030W_misf -> YNR030W_misf2 | endoplasmic reticulum | - | - | -
YNR030W_cycle_accumulation_sec_acc_Kar2p_complex: YNR030W cycle accumulation sec acc kar2p complex | 140 H2O + 140 ATP + YNR030W_misf2 -> 140 H+ + 140 phosphate + 140 ADP + YNR030W_misfolding_acc | endoplasmic reticulum | - | - | -
YNR030W_ERAD7C_sec_Dsk2p_Rad23p_Uba1p_complex: YNR030W ERAD sec Dsk2p Rad23p Uba1p complex | YNR030W_misf_G6 -> YNR030W_misfolding | cytoplasm | - | - | -
YNR030W_degradation_misfolding_c | YNR030W_misfolding -> YNR030W_subunit | cytoplasm | - | - | -
r_YNR030W_subunit_degradation | 689 H2O + 689 ATP + YNR030W_subunit -> 689 H+ + 689 phosphate + 24 L-glutamate + 17 L-methionine + 30 L-alanine + 12 L-glutamine + 689 ADP + 20 L-aspartate + 27 L-glycine + 12 L-arginine + 24 L-asparagine + 36 L-serine + 4 L-cysteine + 10 L-histidine + 45 L-isoleucine + 23 L-proline + 40 L-threonine + 9 L-tryptophan + 23 L-tyrosine + 61 L-leucine + 30 L-lysine + 44 L-phenylalanine + 40 L-valine | cytoplasm | - | - | -
YNR030W_COPII_TransM_ERGL1B_sec_Sec12p_Sar1p_Sec23p_Sec24p_Bet1p_Bos1p_complex: YNR030W_COPII_TransM_ERGL1B_sec_Sec12p_Sar1p_Sec23p_Sec24p_Bet1p_Bos1p_complex Pre budding complex forming for soluble proteins | H2O + GTP + YNR030W -> H+ + phosphate + GDP + YNR030W_COP_coated | endoplasmic reticulum | - | - | -
YNR030W_Mature: YNR030W Mature | YNR030W -> YNR030W_mature | Golgi | - | - | -
YNR041C_folding_m: YNR041C folding into m | YNR041C_peptide -> YNR041C_folding | mitochondrion | - | - | -
YNR041C_misfold_m: YNR041C Misfolding | YNR041C_folding -> YNR041C_misfolding | mitochondrion | - | - | -
YNR041C_degradation_misfolding_m: YNR041C Misfolding | YNR041C_misfolding -> YNR041C_subunit | mitochondrion | - | - | -
YNR056C_misfold_ERAD_sec_Kar2p_complex: YNR056C ERAD misfold sec Kar2p complex | 14 H2O + 14 ATP + YNR056C -> 14 H+ + 14 phosphate + 14 ADP + YNR056C_misf | endoplasmic reticulum | - | - | -
YNR056C_ERAD2B | YNR056C_misf -> YNR056C_misf_G1 | endoplasmic reticulum | - | - | -
YNR056C_ERAD3B: YNR056C_ER no real function3 | YNR056C_misf_G1 -> YNR056C_misf_G2 | endoplasmic reticulum | - | - | -
YNR056C_ERAD4B: YNR056C_ER no real function4 | YNR056C_misf_G2 -> YNR056C_misf_G3 | endoplasmic reticulum | - | - | -
YNR056C_ERAD5B: YNR056C_GPImisfoldII | YNR056C_misf_G3 -> YNR056C_misf_G4 | endoplasmic reticulum | - | - | -
YNR056C_ERADL_sec_Cue1p_Ubc6p_Ubc7p_Yos9p_Hrd1p_Hrd3p_Der1p_Usa1p_complex: YNR056C_Survaliancecplx formation of misfoled protein_Yos9p_Hrd3p_Hrd1p_Usa1p_Der1p | YNR056C_misf_G4 -> YNR056C_misf_G5 | endoplasmic reticulum | - | - | -
YNR056C_cycle_accumulation | YNR056C_misf -> YNR056C_misf2 | endoplasmic reticulum | - | - | -
YNR056C_cycle_accumulation_sec_acc_Kar2p_complex: YNR056C cycle accumulation sec acc kar2p complex | 140 H2O + 140 ATP + YNR056C_misf2 -> 140 H+ + 140 phosphate + 140 ADP + YNR056C_misfolding_acc | endoplasmic reticulum | - | - | -
YNR056C_ERAD7C_sec_Dsk2p_Rad23p_Uba1p_complex: YNR056C ERAD sec Dsk2p Rad23p Uba1p complex | YNR056C_misf_G6 -> YNR056C_misfolding | cytoplasm | - | - | -
YNR056C_degradation_misfolding_c | YNR056C_misfolding -> YNR056C_subunit | cytoplasm | - | - | -
r_YNR056C_subunit_degradation | 729 H2O + 729 ATP + YNR056C_subunit -> 729 H+ + 729 phosphate + 20 L-glutamate + 17 L-methionine + 29 L-alanine + 11 L-glutamine + 729 ADP + 15 L-aspartate + 35 L-glycine + 15 L-arginine + 22 L-asparagine + 63 L-serine + 19 L-cysteine + 10 L-histidine + 56 L-isoleucine + 22 L-proline + 32 L-threonine + 10 L-tryptophan + 20 L-tyrosine + 49 L-leucine + 20 L-lysine + 48 L-phenylalanine + 49 L-valine | cytoplasm | - | - | -
YNR056C_COPII_TransM_ERGL1B_sec_Sec12p_Sar1p_Sec23p_Sec24p_Bet1p_Bos1p_complex: YNR056C_COPII_TransM_ERGL1B_sec_Sec12p_Sar1p_Sec23p_Sec24p_Bet1p_Bos1p_complex Pre budding complex forming for soluble proteins | H2O + GTP + YNR056C -> H+ + phosphate + GDP + YNR056C_COP_coated | endoplasmic reticulum | - | - | -
YNR056C_Mature: YNR056C Mature | YNR056C -> YNR056C_mature | Golgi | - | - | -
YNR060W_degradation_misfolding_c | YNR060W_misfolding -> YNR060W_subunit | cytoplasm | - | - | -
r_YNR060W_subunit_degradation | 911 H2O + 911 ATP + YNR060W_subunit -> 911 H+ + 911 phosphate + 37 L-glutamate + 16 L-methionine + 56 L-alanine + 16 L-glutamine + 911 ADP + 18 L-aspartate + 44 L-glycine + 33 L-arginine + 32 L-asparagine + 42 L-serine + 12 L-cysteine + 21 L-histidine + 48 L-isoleucine + 28 L-proline + 42 L-threonine + 10 L-tryptophan + 47 L-tyrosine + 70 L-leucine + 45 L-lysine + 41 L-phenylalanine + 44 L-valine | cytoplasm | - | - | -
YNR060W_GLNG_Golgi_N_linked_glycosylation_I_sec_Och1p_complex: YNR060W M8 GLNG Golgi N linked glycosylation I sec Och1p complex | 6 GDP-alpha-D-mannose + YNR060W_M8 -> 6 GDP + YNR060W_M8_GNG_G1 | Golgi | - | - | -
YNR060W_GLNG_Golgi_N_linked_glycosylation_II_sec_MPOLI_complex: YNR060W M8 GLNG Golgi N linked glycosylation II sec MPOLI complex | 54 GDP-alpha-D-mannose + YNR060W_M8_GNG_G1 -> 54 GDP + YNR060W_M8_GNG_G2 | Golgi | - | - | -
YNR060W_GLNG_Golgi_N_linked_glycosylation_III_sec_MPoLII_complex: YNR060W M8 GLNG Golgi N linked glycosylation III sec MPoLII complex | 180 GDP-alpha-D-mannose + YNR060W_M8_GNG_G2 -> 180 GDP + YNR060W_M8_GNG_G3 | Golgi | - | - | -
YNR060W_GLNG_Golgi_N_linked_glycosylation_II_sec_Mnn1p_Mnn2p_Mnn5p_complex: YNR060W M8 GLNG Golgi N linked glycosylation II sec Mnn1p Mnn2p Mnn5p complex | 6 GDP-alpha-D-mannose + YNR060W_M8_GNG_G3 -> 6 GDP + YNR060W_M8_GNG_G4 | Golgi | - | - | -
YNR060W_Mature: YNR060W_M8_GNG_G4 Mature | YNR060W_M8_GNG_G4 -> YNR060W_M8_GNG_G4_mature | Golgi | - | - | -
YNR067C_degradation_misfolding_c | YNR067C_misfolding -> YNR067C_subunit | cytoplasm | - | - | -
r_YNR067C_subunit_degradation | 1431 H2O + 1431 ATP + YNR067C_subunit -> 1431 H+ + 1431 phosphate + 50 L-glutamate + 22 L-methionine + 66 L-alanine + 43 L-glutamine + 1431 ADP + 55 L-aspartate + 60 L-glycine + 16 L-arginine + 66 L-asparagine + 196 L-serine + L-cysteine + 14 L-histidine + 68 L-isoleucine + 41 L-proline + 108 L-threonine + 13 L-tryptophan + 60 L-tyrosine + 86 L-leucine + 31 L-lysine + 38 L-phenylalanine + 68 L-valine | cytoplasm | - | - | -
YNR067C_GLNG_Golgi_N_linked_glycosylation_I_sec_Och1p_complex: YNR067C M8 GLNG Golgi N linked glycosylation I sec Och1p complex | 10 GDP-alpha-D-mannose + YNR067C_M8 -> 10 GDP + YNR067C_M8_GNG_G1 | Golgi | - | - | -
YNR067C_GLNG_Golgi_N_linked_glycosylation_II_sec_MPOLI_complex: YNR067C M8 GLNG Golgi N linked glycosylation II sec MPOLI complex | 90 GDP-alpha-D-mannose + YNR067C_M8_GNG_G1 -> 90 GDP + YNR067C_M8_GNG_G2 | Golgi | - | - | -
YNR067C_GLNG_Golgi_N_linked_glycosylation_III_sec_MPoLII_complex: YNR067C M8 GLNG Golgi N linked glycosylation III sec MPoLII complex | 300 GDP-alpha-D-mannose + YNR067C_M8_GNG_G2 -> 300 GDP + YNR067C_M8_GNG_G3 | Golgi | - | - | -
YNR067C_GLNG_Golgi_N_linked_glycosylation_II_sec_Mnn1p_Mnn2p_Mnn5p_complex: YNR067C M8 GLNG Golgi N linked glycosylation II sec Mnn1p Mnn2p Mnn5p complex | 10 GDP-alpha-D-mannose + YNR067C_M8_GNG_G3 -> 10 GDP + YNR067C_M8_GNG_G4 | Golgi | - | - | -
YNR067C_Mature: YNR067C_M8_GNG_G4 Mature | YNR067C_M8_GNG_G4 -> YNR067C_M8_GNG_G4_mature | Golgi | - | - | -
YNR072W_misfold_ERAD_sec_Kar2p_complex: YNR072W ERAD misfold sec Kar2p complex | 14 H2O + 14 ATP + YNR072W -> 14 H+ + 14 phosphate + 14 ADP + YNR072W_misf | endoplasmic reticulum | - | - | -
YNR072W_ERAD2B | YNR072W_misf -> YNR072W_misf_G1 | endoplasmic reticulum | - | - | -
YNR072W_ERAD3B: YNR072W_ER no real function3 | YNR072W_misf_G1 -> YNR072W_misf_G2 | endoplasmic reticulum | - | - | -
YNR072W_ERAD4B: YNR072W_ER no real function4 | YNR072W_misf_G2 -> YNR072W_misf_G3 | endoplasmic reticulum | - | - | -
YNR072W_ERAD5B: YNR072W_GPImisfoldII | YNR072W_misf_G3 -> YNR072W_misf_G4 | endoplasmic reticulum | - | - | -
YNR072W_ERADL_sec_Cue1p_Ubc6p_Ubc7p_Yos9p_Hrd1p_Hrd3p_Der1p_Usa1p_complex: YNR072W_Survaliancecplx formation of misfoled protein_Yos9p_Hrd3p_Hrd1p_Usa1p_Der1p | YNR072W_misf_G4 -> YNR072W_misf_G5 | endoplasmic reticulum | - | - | -
YNR072W_cycle_accumulation | YNR072W_misf -> YNR072W_misf2 | endoplasmic reticulum | - | - | -
YNR072W_cycle_accumulation_sec_acc_Kar2p_complex: YNR072W cycle accumulation sec acc kar2p complex | 140 H2O + 140 ATP + YNR072W_misf2 -> 140 H+ + 140 phosphate + 140 ADP + YNR072W_misfolding_acc | endoplasmic reticulum | - | - | -
YNR072W_ERAD7C_sec_Dsk2p_Rad23p_Uba1p_complex: YNR072W ERAD sec Dsk2p Rad23p Uba1p complex | YNR072W_misf_G6 -> YNR072W_misfolding | cytoplasm | - | - | -
YNR072W_degradation_misfolding_c | YNR072W_misfolding -> YNR072W_subunit | cytoplasm | - | - | -
r_YNR072W_subunit_degradation | 733 H2O + 733 ATP + YNR072W_subunit -> 733 H+ + 733 phosphate + 28 L-glutamate + 17 L-methionine + 34 L-alanine + 14 L-glutamine + 733 ADP + 21 L-aspartate + 54 L-glycine + 19 L-arginine + 16 L-asparagine + 41 L-serine + 14 L-cysteine + 6 L-histidine + 48 L-isoleucine + 24 L-proline + 27 L-threonine + 13 L-tryptophan + 25 L-tyrosine + 53 L-leucine + 29 L-lysine + 40 L-phenylalanine + 42 L-valine | cytoplasm | - | - | -
YNR072W_COPII_TransM_ERGL1B_sec_Sec12p_Sar1p_Sec23p_Sec24p_Bet1p_Bos1p_complex: YNR072W_COPII_TransM_ERGL1B_sec_Sec12p_Sar1p_Sec23p_Sec24p_Bet1p_Bos1p_complex Pre budding complex forming for soluble proteins | H2O + GTP + YNR072W -> H+ + phosphate + GDP + YNR072W_COP_coated | endoplasmic reticulum | - | - | -
YNR072W_Mature: YNR072W Mature | YNR072W -> YNR072W_mature | Golgi | - | - | -
YOL011W_GPIRI_sec_GPIR_complex: YOL011W_GPI_the luminal part of the protein is attached to a GPI anchor via a phosphoethanolaminethe luminal part of the protein is attached to a GPI anchor via a phosphoethanolamine_GPIR_complex | 6-O-2-O-((2-aminoethyl)phosphoryl)-alpha-D-mannosyl-(1-2)-{alpha-D-mannosyl-2-O-((2-aminoethyl)phosphoryl)-(1-2)-alpha-D-mannosyl-(1-6)-2-O-((2-aminoethyl)phosphoryl)-alpha-D-mannosyl-(1-4)-alpha-D-glucosaminyl}-O-acyl-1-phosphatidyl-1D-myo-inositol + YOL011W -> H2O + YOL011W_GPI_G1 | endoplasmic reticulum | - | - | -
YOL011W_GPIRIII_sec_Per1p_complex: YOL011W_GPI_removal of the unsaturated acyl chain at the sn-2 position of diacylglycerol to form lyso-GPI_Per1p | H2O + YOL011W_GPI_G2 -> oleate + YOL011W_GPI_G3 | endoplasmic reticulum | - | - | -
YOL011W_GPIRIV_sec_Gup1p_complex: YOL011W_GPI_C26 saturated acyl chain is transferred to the sn-2 position_Gup1p | hexacosanoyl-CoA + YOL011W_GPI_G3 -> H+ + CoA + YOL011W_GPI_G4 | endoplasmic reticulum | - | - | -
YOL011W_degradation_misfolding_c | YOL011W_misfolding -> YOL011W_subunit | cytoplasm | - | - | -
r_YOL011W_subunit_degradation | 858 H2O + 858 ATP + YOL011W_subunit -> 858 H+ + 858 phosphate + 27 L-glutamate + 14 L-methionine + 44 L-alanine + 20 L-glutamine + 858 ADP + 43 L-aspartate + 46 L-glycine + 22 L-arginine + 53 L-asparagine + 79 L-serine + 8 L-cysteine + 8 L-histidine + 33 L-isoleucine + 31 L-proline + 44 L-threonine + 11 L-tryptophan + 18 L-tyrosine + 57 L-leucine + 25 L-lysine + 39 L-phenylalanine + 39 L-valine | cytoplasm | - | - | -
YOL011W_GLNG_Golgi_N_linked_glycosylation_I_sec_Och1p_complex: YOL011W GPI G6 M8 GLNG Golgi N linked glycosylation I sec Och1p complex | 14 GDP-alpha-D-mannose + YOL011W_GPI_G6_M8 -> 14 GDP + YOL011W_GPI_G6_M8_GNG_G1 | Golgi | - | - | -
YOL011W_GLNG_Golgi_N_linked_glycosylation_II_sec_MPOLI_complex: YOL011W GPI G6 M8 GLNG Golgi N linked glycosylation II sec MPOLI complex | 126 GDP-alpha-D-mannose + YOL011W_GPI_G6_M8_GNG_G1 -> 126 GDP + YOL011W_GPI_G6_M8_GNG_G2 | Golgi | - | - | -
YOL011W_GLNG_Golgi_N_linked_glycosylation_III_sec_MPoLII_complex: YOL011W GPI G6 M8 GLNG Golgi N linked glycosylation III sec MPoLII complex | 420 GDP-alpha-D-mannose + YOL011W_GPI_G6_M8_GNG_G2 -> 420 GDP + YOL011W_GPI_G6_M8_GNG_G3 | Golgi | - | - | -
YOL011W_GLNG_Golgi_N_linked_glycosylation_II_sec_Mnn1p_Mnn2p_Mnn5p_complex: YOL011W GPI G6 M8 GLNG Golgi N linked glycosylation II sec Mnn1p Mnn2p Mnn5p complex | 14 GDP-alpha-D-mannose + YOL011W_GPI_G6_M8_GNG_G3 -> 14 GDP + YOL011W_GPI_G6_M8_GNG_G4 | Golgi | - | - | -
YOL011W_Mature: YOL011W_GPI_G6_M8_GNG_G4 Mature | YOL011W_GPI_G6_M8_GNG_G4 -> YOL011W_GPI_G6_M8_GNG_G4_mature | Golgi | - | - | -
YOL020W_misfold_ERAD_sec_Kar2p_complex: YOL020W ERAD misfold sec Kar2p complex | 15 H2O + 15 ATP + YOL020W -> 15 H+ + 15 phosphate + 15 ADP + YOL020W_misf | endoplasmic reticulum | - | - | -
YOL020W_ERAD2B | YOL020W_misf -> YOL020W_misf_G1 | endoplasmic reticulum | - | - | -
YOL020W_ERAD3B: YOL020W_ER no real function3 | YOL020W_misf_G1 -> YOL020W_misf_G2 | endoplasmic reticulum | - | - | -
YOL020W_ERAD4B: YOL020W_ER no real function4 | YOL020W_misf_G2 -> YOL020W_misf_G3 | endoplasmic reticulum | - | - | -
YOL020W_ERAD5B: YOL020W_GPImisfoldII | YOL020W_misf_G3 -> YOL020W_misf_G4 | endoplasmic reticulum | - | - | -
YOL020W_ERADL_sec_Cue1p_Ubc6p_Ubc7p_Yos9p_Hrd1p_Hrd3p_Der1p_Usa1p_complex: YOL020W_Survaliancecplx formation of misfoled protein_Yos9p_Hrd3p_Hrd1p_Usa1p_Der1p | YOL020W_misf_G4 -> YOL020W_misf_G5 | endoplasmic reticulum | - | - | -
YOL020W_cycle_accumulation | YOL020W_misf -> YOL020W_misf2 | endoplasmic reticulum | - | - | -
YOL020W_cycle_accumulation_sec_acc_Kar2p_complex: YOL020W cycle accumulation sec acc kar2p complex | 150 H2O + 150 ATP + YOL020W_misf2 -> 150 H+ + 150 phosphate + 150 ADP + YOL020W_misfolding_acc | endoplasmic reticulum | - | - | -
YOL020W_ERAD7C_sec_Dsk2p_Rad23p_Uba1p_complex: YOL020W ERAD sec Dsk2p Rad23p Uba1p complex | YOL020W_misf_G6 -> YOL020W_misfolding | cytoplasm | - | - | -
YOL020W_degradation_misfolding_c | YOL020W_misfolding -> YOL020W_subunit | cytoplasm | - | - | -
r_YOL020W_subunit_degradation | 769 H2O + 769 ATP + YOL020W_subunit -> 769 H+ + 769 phosphate + 21 L-glutamate + 12 L-methionine + 41 L-alanine + 15 L-glutamine + 769 ADP + 21 L-aspartate + 53 L-glycine + 19 L-arginine + 21 L-asparagine + 55 L-serine + 14 L-cysteine + 14 L-histidine + 61 L-isoleucine + 19 L-proline + 21 L-threonine + 17 L-tryptophan + 16 L-tyrosine + 57 L-leucine + 30 L-lysine + 41 L-phenylalanine + 45 L-valine | cytoplasm | - | - | -
YOL020W_COPII_TransM_ERGL1B_sec_Sec12p_Sar1p_Sec23p_Sec24p_Bet1p_Bos1p_complex: YOL020W_COPII_TransM_ERGL1B_sec_Sec12p_Sar1p_Sec23p_Sec24p_Bet1p_Bos1p_complex Pre budding complex forming for soluble proteins | H2O + GTP + YOL020W -> H+ + phosphate + GDP + YOL020W_COP_coated | endoplasmic reticulum | - | - | -
YOL020W_Mature: YOL020W Mature | YOL020W -> YOL020W_mature | Golgi | - | - | -
YOL033W_folding_m: YOL033W folding into m | YOL033W_peptide -> YOL033W_folding | mitochondrion | - | - | -
YOL033W_misfold_m: YOL033W Misfolding | YOL033W_folding -> YOL033W_misfolding | mitochondrion | - | - | -
YOL033W_degradation_misfolding_m: YOL033W Misfolding | YOL033W_misfolding -> YOL033W_subunit | mitochondrion | - | - | -
YOL052C_folding_n: YOL052C folding into n | YOL052C_peptide -> YOL052C_folding | nucleus | - | - | -
YOL052C_misfold_n: YOL052C Misfolding | YOL052C_folding -> YOL052C_misfolding | nucleus | - | - | -
YOL052C_degradation_misfolding_n: YOL052C Misfolding | YOL052C_misfolding -> YOL052C_subunit | nucleus | - | - | -
YOL065C_misfold_ERAD_sec_Kar2p_complex: YOL065C ERAD misfold sec Kar2p complex | 10 H2O + 10 ATP + YOL065C -> 10 H+ + 10 phosphate + 10 ADP + YOL065C_misf | endoplasmic reticulum | - | - | -
YOL065C_ERAD2B | YOL065C_misf -> YOL065C_misf_G1 | endoplasmic reticulum | - | - | -
YOL065C_ERAD3B: YOL065C_ER no real function3 | YOL065C_misf_G1 -> YOL065C_misf_G2 | endoplasmic reticulum | - | - | -
YOL065C_ERAD4B: YOL065C_ER no real function4 | YOL065C_misf_G2 -> YOL065C_misf_G3 | endoplasmic reticulum | - | - | -
YOL065C_ERAD5B: YOL065C_GPImisfoldII | YOL065C_misf_G3 -> YOL065C_misf_G4 | endoplasmic reticulum | - | - | -
YOL065C_ERADL_sec_Cue1p_Ubc6p_Ubc7p_Yos9p_Hrd1p_Hrd3p_Der1p_Usa1p_complex: YOL065C_Survaliancecplx formation of misfoled protein_Yos9p_Hrd3p_Hrd1p_Usa1p_Der1p | YOL065C_misf_G4 -> YOL065C_misf_G5 | endoplasmic reticulum | - | - | -
YOL065C_cycle_accumulation | YOL065C_misf -> YOL065C_misf2 | endoplasmic reticulum | - | - | -
YOL065C_cycle_accumulation_sec_acc_Kar2p_complex: YOL065C cycle accumulation sec acc kar2p complex | 100 H2O + 100 ATP + YOL065C_misf2 -> 100 H+ + 100 phosphate + 100 ADP + YOL065C_misfolding_acc | endoplasmic reticulum | - | - | -
YOL065C_ERAD7C_sec_Dsk2p_Rad23p_Uba1p_complex: YOL065C ERAD sec Dsk2p Rad23p Uba1p complex | YOL065C_misf_G6 -> YOL065C_misfolding | cytoplasm | - | - | -
YOL065C_degradation_misfolding_c | YOL065C_misfolding -> YOL065C_subunit | cytoplasm | - | - | -
r_YOL065C_subunit_degradation | 499 H2O + 499 ATP + YOL065C_subunit -> 499 H+ + 499 phosphate + 22 L-glutamate + 4 L-methionine + 13 L-alanine + 13 L-glutamine + 499 ADP + 18 L-aspartate + 25 L-glycine + 17 L-arginine + 27 L-asparagine + 26 L-serine + 9 L-cysteine + 8 L-histidine + 22 L-isoleucine + 16 L-proline + 28 L-threonine + 8 L-tryptophan + 17 L-tyrosine + 45 L-leucine + 24 L-lysine + 18 L-phenylalanine + 25 L-valine | cytoplasm | - | - | -
YOL065C_COPII_normal_ERGL1A_sec_Sec12p_Sar1p_Sec23p_Sec24p_Erv29p_Bet1p_Bos1p_complex: YOL065C_s_COPII_normal_ERGL1A_sec_Sec12p_Sar1p_Sec23p_Sec24p_Erv29p_Bet1p_Bos1p_complex Pre budding complex forming for soluble proteins | H2O + GTP + YOL065C -> H+ + phosphate + GDP + YOL065C_COP_coated | endoplasmic reticulum | - | - | -
YOL065C_Mature: YOL065C Mature | YOL065C -> YOL065C_mature | Golgi | - | - | -
YOL068C_folding_n: YOL068C folding into n | YOL068C_peptide -> YOL068C_folding | nucleus | - | - | -
YOL068C_misfold_n: YOL068C Misfolding | YOL068C_folding -> YOL068C_misfolding | nucleus | - | - | -
YOL068C_degradation_misfolding_n: YOL068C Misfolding | YOL068C_misfolding -> YOL068C_subunit | nucleus | - | - | -
YOL075C_degradation_misfolding_c | YOL075C_misfolding -> YOL075C_subunit | cytoplasm | - | - | -
r_YOL075C_subunit_degradation | 1682 H2O + 1682 ATP + YOL075C_subunit -> 1682 H+ + 1682 phosphate + 69 L-glutamate + 37 L-methionine + 76 L-alanine + 42 L-glutamine + 1682 ADP + 60 L-aspartate + 80 L-glycine + 55 L-arginine + 64 L-asparagine + 110 L-serine + 27 L-cysteine + 23 L-histidine + 95 L-isoleucine + 43 L-proline + 86 L-threonine + 11 L-tryptophan + 49 L-tyrosine + 143 L-leucine + 69 L-lysine + 75 L-phenylalanine + 81 L-valine | cytoplasm | - | - | -
YOL075C_GLNG_Golgi_N_linked_glycosylation_I_sec_Och1p_complex: YOL075C M8 GLNG Golgi N linked glycosylation I sec Och1p complex | 9 GDP-alpha-D-mannose + YOL075C_M8 -> 9 GDP + YOL075C_M8_GNG_G1 | Golgi | - | - | -
YOL075C_GLNG_Golgi_N_linked_glycosylation_II_sec_MPOLI_complex: YOL075C M8 GLNG Golgi N linked glycosylation II sec MPOLI complex | 81 GDP-alpha-D-mannose + YOL075C_M8_GNG_G1 -> 81 GDP + YOL075C_M8_GNG_G2 | Golgi | - | - | -
YOL075C_GLNG_Golgi_N_linked_glycosylation_III_sec_MPoLII_complex: YOL075C M8 GLNG Golgi N linked glycosylation III sec MPoLII complex | 270 GDP-alpha-D-mannose + YOL075C_M8_GNG_G2 -> 270 GDP + YOL075C_M8_GNG_G3 | Golgi | - | - | -
YOL075C_GLNG_Golgi_N_linked_glycosylation_II_sec_Mnn1p_Mnn2p_Mnn5p_complex: YOL075C M8 GLNG Golgi N linked glycosylation II sec Mnn1p Mnn2p Mnn5p complex | 9 GDP-alpha-D-mannose + YOL075C_M8_GNG_G3 -> 9 GDP + YOL075C_M8_GNG_G4 | Golgi | - | - | -
YOL075C_Mature: YOL075C_M8_GNG_G4 Mature | YOL075C_M8_GNG_G4 -> YOL075C_M8_GNG_G4_mature | Golgi | - | - | -
YOL077W_A_folding_m: YOL077W_A folding into m | YOL077W_A_peptide -> YOL077W_A_folding | mitochondrion | - | - | -
YOL077W_A_misfold_m: YOL077W_A Misfolding | YOL077W_A_folding -> YOL077W_A_misfolding | mitochondrion | - | - | -
YOL077W_A_degradation_misfolding_m: YOL077W_A Misfolding | YOL077W_A_misfolding -> YOL077W_A_subunit | mitochondrion | - | - | -
YOL092W_degradation_misfolding_c | YOL092W_misfolding -> YOL092W_subunit | cytoplasm | - | - | -
r_YOL092W_subunit_degradation | 400 H2O + 400 ATP + YOL092W_subunit -> 400 H+ + 400 phosphate + 12 L-glutamate + 9 L-methionine + 14 L-alanine + 13 L-glutamine + 400 ADP + 14 L-aspartate + 17 L-glycine + 8 L-arginine + 21 L-asparagine + 27 L-serine + 5 L-cysteine + 3 L-histidine + 30 L-isoleucine + 16 L-proline + 8 L-threonine + 7 L-tryptophan + 12 L-tyrosine + 38 L-leucine + 9 L-lysine + 22 L-phenylalanine + 24 L-valine | cytoplasm | - | - | -
YOL092W_GLNG_Golgi_N_linked_glycosylation_I_sec_Och1p_complex: YOL092W M8 GLNG Golgi N linked glycosylation I sec Och1p complex | 3 GDP-alpha-D-mannose + YOL092W_M8 -> 3 GDP + YOL092W_M8_GNG_G1 | Golgi | - | - | -
YOL092W_GLNG_Golgi_N_linked_glycosylation_II_sec_MPOLI_complex: YOL092W M8 GLNG Golgi N linked glycosylation II sec MPOLI complex | 27 GDP-alpha-D-mannose + YOL092W_M8_GNG_G1 -> 27 GDP + YOL092W_M8_GNG_G2 | Golgi | - | - | -
YOL092W_GLNG_Golgi_N_linked_glycosylation_III_sec_MPoLII_complex: YOL092W M8 GLNG Golgi N linked glycosylation III sec MPoLII complex | 90 GDP-alpha-D-mannose + YOL092W_M8_GNG_G2 -> 90 GDP + YOL092W_M8_GNG_G3 | Golgi | - | - | -
YOL092W_GLNG_Golgi_N_linked_glycosylation_II_sec_Mnn1p_Mnn2p_Mnn5p_complex: YOL092W M8 GLNG Golgi N linked glycosylation II sec Mnn1p Mnn2p Mnn5p complex | 3 GDP-alpha-D-mannose + YOL092W_M8_GNG_G3 -> 3 GDP + YOL092W_M8_GNG_G4 | Golgi | - | - | -
YOL092W_Mature: YOL092W_M8_GNG_G4 Mature | YOL092W_M8_GNG_G4 -> YOL092W_M8_GNG_G4_mature | Golgi | - | - | -
YOL096C_folding_m: YOL096C folding into m | YOL096C_peptide -> YOL096C_folding | mitochondrion | - | - | -
YOL096C_misfold_m: YOL096C Misfolding | YOL096C_folding -> YOL096C_misfolding | mitochondrion | - | - | -
YOL096C_degradation_misfolding_m: YOL096C Misfolding | YOL096C_misfolding -> YOL096C_subunit | mitochondrion | - | - | -
YOL103W_degradation_misfolding_c | YOL103W_misfolding -> YOL103W_subunit | cytoplasm | - | - | -
r_YOL103W_subunit_degradation | 791 H2O + 791 ATP + YOL103W_subunit -> 791 H+ + 791 phosphate + 25 L-glutamate + 16 L-methionine + 45 L-alanine + 23 L-glutamine + 791 ADP + 22 L-aspartate + 52 L-glycine + 20 L-arginine + 24 L-asparagine + 55 L-serine + 10 L-cysteine + 10 L-histidine + 57 L-isoleucine + 20 L-proline + 43 L-threonine + 9 L-tryptophan + 15 L-tyrosine + 52 L-leucine + 32 L-lysine + 42 L-phenylalanine + 38 L-valine | cytoplasm | - | - | -
YOL103W_GLNG_Golgi_N_linked_glycosylation_I_sec_Och1p_complex: YOL103W M8 GLNG Golgi N linked glycosylation I sec Och1p complex | GDP-alpha-D-mannose + YOL103W_M8 -> GDP + YOL103W_M8_GNG_G1 | Golgi | - | - | -
YOL103W_GLNG_Golgi_N_linked_glycosylation_II_sec_MPOLI_complex: YOL103W M8 GLNG Golgi N linked glycosylation II sec MPOLI complex | 9 GDP-alpha-D-mannose + YOL103W_M8_GNG_G1 -> 9 GDP + YOL103W_M8_GNG_G2 | Golgi | - | - | -
YOL103W_GLNG_Golgi_N_linked_glycosylation_III_sec_MPoLII_complex: YOL103W M8 GLNG Golgi N linked glycosylation III sec MPoLII complex | 30 GDP-alpha-D-mannose + YOL103W_M8_GNG_G2 -> 30 GDP + YOL103W_M8_GNG_G3 | Golgi | - | - | -
YOL103W_GLNG_Golgi_N_linked_glycosylation_II_sec_Mnn1p_Mnn2p_Mnn5p_complex: YOL103W M8 GLNG Golgi N linked glycosylation II sec Mnn1p Mnn2p Mnn5p complex | GDP-alpha-D-mannose + YOL103W_M8_GNG_G3 -> GDP + YOL103W_M8_GNG_G4 | Golgi | - | - | -
YOL103W_Mature: YOL103W_M8_GNG_G4 Mature | YOL103W_M8_GNG_G4 -> YOL103W_M8_GNG_G4_mature | Golgi | - | - | -
YOL122C_misfold_ERAD_sec_Kar2p_complex: YOL122C ERAD misfold sec Kar2p complex | 14 H2O + 14 ATP + YOL122C -> 14 H+ + 14 phosphate + 14 ADP + YOL122C_misf | endoplasmic reticulum | - | - | -
YOL122C_ERAD2B | YOL122C_misf -> YOL122C_misf_G1 | endoplasmic reticulum | - | - | -
YOL122C_ERAD3B: YOL122C_ER no real function3 | YOL122C_misf_G1 -> YOL122C_misf_G2 | endoplasmic reticulum | - | - | -
YOL122C_ERAD4B: YOL122C_ER no real function4 | YOL122C_misf_G2 -> YOL122C_misf_G3 | endoplasmic reticulum | - | - | -
YOL122C_ERAD5B: YOL122C_GPImisfoldII | YOL122C_misf_G3 -> YOL122C_misf_G4 | endoplasmic reticulum | - | - | -
YOL122C_ERADL_sec_Cue1p_Ubc6p_Ubc7p_Yos9p_Hrd1p_Hrd3p_Der1p_Usa1p_complex: YOL122C_Survaliancecplx formation of misfoled protein_Yos9p_Hrd3p_Hrd1p_Usa1p_Der1p | YOL122C_misf_G4 -> YOL122C_misf_G5 | endoplasmic reticulum | - | - | -
YOL122C_cycle_accumulation | YOL122C_misf -> YOL122C_misf2 | endoplasmic reticulum | - | - | -
YOL122C_cycle_accumulation_sec_acc_Kar2p_complex: YOL122C cycle accumulation sec acc kar2p complex | 140 H2O + 140 ATP + YOL122C_misf2 -> 140 H+ + 140 phosphate + 140 ADP + YOL122C_misfolding_acc | endoplasmic reticulum | - | - | -
YOL122C_ERAD7C_sec_Dsk2p_Rad23p_Uba1p_complex: YOL122C ERAD sec Dsk2p Rad23p Uba1p complex | YOL122C_misf_G6 -> YOL122C_misfolding | cytoplasm | - | - | -
YOL122C_degradation_misfolding_c | YOL122C_misfolding -> YOL122C_subunit | cytoplasm | - | - | -
r_YOL122C_subunit_degradation | 747 H2O + 747 ATP + YOL122C_subunit -> 747 H+ + 747 phosphate + 30 L-glutamate + 16 L-methionine + 50 L-alanine + 15 L-glutamine + 747 ADP + 22 L-aspartate + 31 L-glycine + 21 L-arginine + 25 L-asparagine + 50 L-serine + 15 L-cysteine + 11 L-histidine + 55 L-isoleucine + 19 L-proline + 29 L-threonine + 6 L-tryptophan + 18 L-tyrosine + 55 L-leucine + 26 L-lysine + 28 L-phenylalanine + 54 L-valine | cytoplasm | - | - | -
YOL122C_COPII_TransM_ERGL1B_sec_Sec12p_Sar1p_Sec23p_Sec24p_Bet1p_Bos1p_complex: YOL122C_COPII_TransM_ERGL1B_sec_Sec12p_Sar1p_Sec23p_Sec24p_Bet1p_Bos1p_complex Pre budding complex forming for soluble proteins | H2O + GTP + YOL122C -> H+ + phosphate + GDP + YOL122C_COP_coated | endoplasmic reticulum | - | - | -
YOL122C_Mature: YOL122C Mature | YOL122C -> YOL122C_mature | Golgi | - | - | -
YOL130W_misfold_ERAD_sec_Kar2p_complex: YOL130W ERAD misfold sec Kar2p complex | 22 H2O + 22 ATP + YOL130W -> 22 H+ + 22 phosphate + 22 ADP + YOL130W_misf | endoplasmic reticulum | - | - | -
YOL130W_ERAD2B | YOL130W_misf -> YOL130W_misf_G1 | endoplasmic reticulum | - | - | -
YOL130W_ERAD3B: YOL130W_ER no real function3 | YOL130W_misf_G1 -> YOL130W_misf_G2 | endoplasmic reticulum | - | - | -
YOL130W_ERAD4B: YOL130W_ER no real function4 | YOL130W_misf_G2 -> YOL130W_misf_G3 | endoplasmic reticulum | - | - | -
YOL130W_ERAD5B: YOL130W_GPImisfoldII | YOL130W_misf_G3 -> YOL130W_misf_G4 | endoplasmic reticulum | - | - | -
YOL130W_ERADL_sec_Cue1p_Ubc6p_Ubc7p_Yos9p_Hrd1p_Hrd3p_Der1p_Usa1p_complex: YOL130W_Survaliancecplx formation of misfoled protein_Yos9p_Hrd3p_Hrd1p_Usa1p_Der1p | YOL130W_misf_G4 -> YOL130W_misf_G5 | endoplasmic reticulum | - | - | -
YOL130W_cycle_accumulation | YOL130W_misf -> YOL130W_misf2 | endoplasmic reticulum | - | - | -
YOL130W_cycle_accumulation_sec_acc_Kar2p_complex: YOL130W cycle accumulation sec acc kar2p complex | 220 H2O + 220 ATP + YOL130W_misf2 -> 220 H+ + 220 phosphate + 220 ADP + YOL130W_misfolding_acc | endoplasmic reticulum | - | - | -
YOL130W_ERAD7C_sec_Dsk2p_Rad23p_Uba1p_complex: YOL130W ERAD sec Dsk2p Rad23p Uba1p complex | YOL130W_misf_G6 -> YOL130W_misfolding | cytoplasm | - | - | -
YOL130W_degradation_misfolding_c | YOL130W_misfolding -> YOL130W_subunit | cytoplasm | - | - | -
r_YOL130W_subunit_degradation | 1116 H2O + 1116 ATP + YOL130W_subunit -> 1116 H+ + 1116 phosphate + 56 L-glutamate + 23 L-methionine + 56 L-alanine + 33 L-glutamine + 1116 ADP + 50 L-aspartate + 37 L-glycine + 46 L-arginine + 47 L-asparagine + 110 L-serine + 11 L-cysteine + 25 L-histidine + 43 L-isoleucine + 46 L-proline + 53 L-threonine + 7 L-tryptophan + 24 L-tyrosine + 60 L-leucine + 50 L-lysine + 34 L-phenylalanine + 49 L-valine | cytoplasm | - | - | -
YOL130W_COPII_TransM_ERGL1B_sec_Sec12p_Sar1p_Sec23p_Sec24p_Bet1p_Bos1p_complex: YOL130W_COPII_TransM_ERGL1B_sec_Sec12p_Sar1p_Sec23p_Sec24p_Bet1p_Bos1p_complex Pre budding complex forming for soluble proteins | H2O + GTP + YOL130W -> H+ + phosphate + GDP + YOL130W_COP_coated | endoplasmic reticulum | - | - | -
YOL130W_Mature: YOL130W Mature | YOL130W -> YOL130W_mature | Golgi | - | - | -
YOL140W_folding_m: YOL140W folding into m | YOL140W_peptide -> YOL140W_folding | mitochondrion | - | - | -
YOL140W_misfold_m: YOL140W Misfolding | YOL140W_folding -> YOL140W_misfolding | mitochondrion | - | - | -
YOL140W_degradation_misfolding_m: YOL140W Misfolding | YOL140W_misfolding -> YOL140W_subunit | mitochondrion | - | - | -
YOL143C_folding_n: YOL143C folding into n | YOL143C_peptide -> YOL143C_folding | nucleus | - | - | -
YOL143C_misfold_n: YOL143C Misfolding | YOL143C_folding -> YOL143C_misfolding | nucleus | - | - | -
YOL143C_degradation_misfolding_n: YOL143C Misfolding | YOL143C_misfolding -> YOL143C_subunit | nucleus | - | - | -
YOL152W_misfold_ERAD_sec_Kar2p_complex: YOL152W ERAD misfold sec Kar2p complex | 16 H2O + 16 ATP + YOL152W -> 16 H+ + 16 phosphate + 16 ADP + YOL152W_misf | endoplasmic reticulum | - | - | -
YOL152W_ERAD2B | YOL152W_misf -> YOL152W_misf_G1 | endoplasmic reticulum | - | - | -
YOL152W_ERAD3B: YOL152W_ER no real function3 | YOL152W_misf_G1 -> YOL152W_misf_G2 | endoplasmic reticulum | - | - | -
YOL152W_ERAD4B: YOL152W_ER no real function4 | YOL152W_misf_G2 -> YOL152W_misf_G3 | endoplasmic reticulum | - | - | -
YOL152W_ERAD5B: YOL152W_GPImisfoldII | YOL152W_misf_G3 -> YOL152W_misf_G4 | endoplasmic reticulum | - | - | -
YOL152W_ERADL_sec_Cue1p_Ubc6p_Ubc7p_Yos9p_Hrd1p_Hrd3p_Der1p_Usa1p_complex: YOL152W_Survaliancecplx formation of misfoled protein_Yos9p_Hrd3p_Hrd1p_Usa1p_Der1p | YOL152W_misf_G4 -> YOL152W_misf_G5 | endoplasmic reticulum | - | - | -
YOL152W_cycle_accumulation | YOL152W_misf -> YOL152W_misf2 | endoplasmic reticulum | - | - | -
YOL152W_cycle_accumulation_sec_acc_Kar2p_complex: YOL152W cycle accumulation sec acc kar2p complex | 160 H2O + 160 ATP + YOL152W_misf2 -> 160 H+ + 160 phosphate + 160 ADP + YOL152W_misfolding_acc | endoplasmic reticulum | - | - | -
YOL152W_ERAD7C_sec_Dsk2p_Rad23p_Uba1p_complex: YOL152W ERAD sec Dsk2p Rad23p Uba1p complex | YOL152W_misf_G6 -> YOL152W_misfolding | cytoplasm | - | - | -
YOL152W_degradation_misfolding_c | YOL152W_misfolding -> YOL152W_subunit | cytoplasm | - | - | -
r_YOL152W_subunit_degradation | 806 H2O + 806 ATP + YOL152W_subunit -> 806 H+ + 806 phosphate + 27 L-glutamate + 14 L-methionine + 29 L-alanine + 18 L-glutamine + 806 ADP + 25 L-aspartate + 38 L-glycine + 30 L-arginine + 23 L-asparagine + 54 L-serine + 13 L-cysteine + 16 L-histidine + 56 L-isoleucine + 29 L-proline + 28 L-threonine + 11 L-tryptophan + 34 L-tyrosine + 59 L-leucine + 33 L-lysine + 40 L-phenylalanine + 44 L-valine | cytoplasm | - | - | -
YOL152W_COPII_TransM_ERGL1B_sec_Sec12p_Sar1p_Sec23p_Sec24p_Bet1p_Bos1p_complex: YOL152W_COPII_TransM_ERGL1B_sec_Sec12p_Sar1p_Sec23p_Sec24p_Bet1p_Bos1p_complex Pre budding complex forming for soluble proteins | H2O + GTP + YOL152W -> H+ + phosphate + GDP + YOL152W_COP_coated | endoplasmic reticulum | - | - | -
YOL152W_Mature: YOL152W Mature | YOL152W -> YOL152W_mature | Golgi | - | - | -
YOL156W_degradation_misfolding_c | YOL156W_misfolding -> YOL156W_subunit | cytoplasm | - | - | -
r_YOL156W_subunit_degradation | 737 H2O + 737 ATP + YOL156W_subunit -> 737 H+ + 737 phosphate + 19 L-glutamate + 19 L-methionine + 38 L-alanine + 15 L-glutamine + 737 ADP + 19 L-aspartate + 54 L-glycine + 20 L-arginine + 24 L-asparagine + 47 L-serine + 10 L-cysteine + 5 L-histidine + 46 L-isoleucine + 18 L-proline + 40 L-threonine + 13 L-tryptophan + 25 L-tyrosine + 45 L-leucine + 25 L-lysine + 42 L-phenylalanine + 44 L-valine | cytoplasm | - | - | -
YOL156W_GLNG_Golgi_N_linked_glycosylation_I_sec_Och1p_complex: YOL156W M8 GLNG Golgi N linked glycosylation I sec Och1p complex | 2 GDP-alpha-D-mannose + YOL156W_M8 -> 2 GDP + YOL156W_M8_GNG_G1 | Golgi | - | - | -
YOL156W_GLNG_Golgi_N_linked_glycosylation_II_sec_MPOLI_complex: YOL156W M8 GLNG Golgi N linked glycosylation II sec MPOLI complex | 18 GDP-alpha-D-mannose + YOL156W_M8_GNG_G1 -> 18 GDP + YOL156W_M8_GNG_G2 | Golgi | - | - | -
YOL156W_GLNG_Golgi_N_linked_glycosylation_III_sec_MPoLII_complex: YOL156W M8 GLNG Golgi N linked glycosylation III sec MPoLII complex | 60 GDP-alpha-D-mannose + YOL156W_M8_GNG_G2 -> 60 GDP + YOL156W_M8_GNG_G3 | Golgi | - | - | -
YOL156W_GLNG_Golgi_N_linked_glycosylation_II_sec_Mnn1p_Mnn2p_Mnn5p_complex: YOL156W M8 GLNG Golgi N linked glycosylation II sec Mnn1p Mnn2p Mnn5p complex | 2 GDP-alpha-D-mannose + YOL156W_M8_GNG_G3 -> 2 GDP + YOL156W_M8_GNG_G4 | Golgi | - | - | -
YOL156W_Mature: YOL156W_M8_GNG_G4 Mature | YOL156W_M8_GNG_G4 -> YOL156W_M8_GNG_G4_mature | Golgi | - | - | -
YOR002W_misfold_ERAD_sec_Kar2p_complex: YOR002W ERAD misfold sec Kar2p complex | 14 H2O + 14 ATP + YOR002W -> 14 H+ + 14 phosphate + 14 ADP + YOR002W_misf | endoplasmic reticulum | - | - | -
YOR002W_ERAD2B | YOR002W_misf -> YOR002W_misf_G1 | endoplasmic reticulum | - | - | -
YOR002W_ERAD3B: YOR002W_ER no real function3 | YOR002W_misf_G1 -> YOR002W_misf_G2 | endoplasmic reticulum | - | - | -
YOR002W_ERAD4B: YOR002W_ER no real function4 | YOR002W_misf_G2 -> YOR002W_misf_G3 | endoplasmic reticulum | - | - | -
YOR002W_ERAD5B: YOR002W_GPImisfoldII | YOR002W_misf_G3 -> YOR002W_misf_G4 | endoplasmic reticulum | - | - | -
YOR002W_ERADM_sec_Cue1p_Ubc6p_Ubc7p_Hrd1p_Hrd3p_Der1p_complex: YOR002W sec Cue1p Ubc6p Ubc7p Hrd1p Hrd3p Der1p complex | YOR002W_misf_G4 -> YOR002W_misf_G5 | endoplasmic reticulum | - | - | -
YOR002W_ERADM2_sec_Cue1p_Ubc6p_Ubc7p_Doa10p_complex | YOR002W_misf_G4 -> YOR002W_misf_G5 | endoplasmic reticulum | - | - | -
YOR002W_cycle_accumulation | YOR002W_misf -> YOR002W_misf2 | endoplasmic reticulum | - | - | -
YOR002W_cycle_accumulation_sec_acc_Kar2p_complex: YOR002W cycle accumulation sec acc kar2p complex | 140 H2O + 140 ATP + YOR002W_misf2 -> 140 H+ + 140 phosphate + 140 ADP + YOR002W_misfolding_acc | endoplasmic reticulum | - | - | -
YOR002W_ERAD7C_sec_Dsk2p_Rad23p_Uba1p_complex: YOR002W ERAD sec Dsk2p Rad23p Uba1p complex | YOR002W_misf_G6 -> YOR002W_misfolding | cytoplasm | - | - | -
YOR002W_degradation_misfolding_c | YOR002W_misfolding -> YOR002W_subunit | cytoplasm | - | - | -
r_YOR002W_subunit_degradation | 707 H2O + 707 ATP + YOR002W_subunit -> 707 H+ + 707 phosphate + 11 L-glutamate + 14 L-methionine + 35 L-alanine + 16 L-glutamine + 707 ADP + 15 L-aspartate + 28 L-glycine + 17 L-arginine + 20 L-asparagine + 44 L-serine + 9 L-cysteine + 12 L-histidine + 45 L-isoleucine + 34 L-proline + 22 L-threonine + 16 L-tryptophan + 35 L-tyrosine + 73 L-leucine + 24 L-lysine + 49 L-phenylalanine + 26 L-valine | cytoplasm | - | - | -
YOR002W_COPII_TransM_ERGL1B_sec_Sec12p_Sar1p_Sec23p_Sec24p_Bet1p_Bos1p_complex: YOR002W_COPII_TransM_ERGL1B_sec_Sec12p_Sar1p_Sec23p_Sec24p_Bet1p_Bos1p_complex Pre budding complex forming for soluble proteins | H2O + GTP + YOR002W -> H+ + phosphate + GDP + YOR002W_COP_coated | endoplasmic reticulum | - | - | -
YOR002W_Mature: YOR002W Mature | YOR002W -> YOR002W_mature | Golgi | - | - | -
YOR011W_misfold_ERAD_sec_Kar2p_complex: YOR011W ERAD misfold sec Kar2p complex | 35 H2O + 35 ATP + YOR011W -> 35 H+ + 35 phosphate + 35 ADP + YOR011W_misf | endoplasmic reticulum | - | - | -
YOR011W_ERAD2B | YOR011W_misf -> YOR011W_misf_G1 | endoplasmic reticulum | - | - | -
YOR011W_ERAD3B: YOR011W_ER no real function3 | YOR011W_misf_G1 -> YOR011W_misf_G2 | endoplasmic reticulum | - | - | -
YOR011W_ERAD4B: YOR011W_ER no real function4 | YOR011W_misf_G2 -> YOR011W_misf_G3 | endoplasmic reticulum | - | - | -
YOR011W_ERAD5B: YOR011W_GPImisfoldII | YOR011W_misf_G3 -> YOR011W_misf_G4 | endoplasmic reticulum | - | - | -
YOR011W_ERADL_sec_Cue1p_Ubc6p_Ubc7p_Yos9p_Hrd1p_Hrd3p_Der1p_Usa1p_complex: YOR011W_Survaliancecplx formation of misfoled protein_Yos9p_Hrd3p_Hrd1p_Usa1p_Der1p | YOR011W_misf_G4 -> YOR011W_misf_G5 | endoplasmic reticulum | - | - | -
YOR011W_cycle_accumulation | YOR011W_misf -> YOR011W_misf2 | endoplasmic reticulum | - | - | -
YOR011W_cycle_accumulation_sec_acc_Kar2p_complex: YOR011W cycle accumulation sec acc kar2p complex | 350 H2O + 350 ATP + YOR011W_misf2 -> 350 H+ + 350 phosphate + 350 ADP + YOR011W_misfolding_acc | endoplasmic reticulum | - | - | -
YOR011W_ERAD7C_sec_Dsk2p_Rad23p_Uba1p_complex: YOR011W ERAD sec Dsk2p Rad23p Uba1p complex | YOR011W_misf_G6 -> YOR011W_misfolding | cytoplasm | - | - | -
YOR011W_degradation_misfolding_c | YOR011W_misfolding -> YOR011W_subunit | cytoplasm | - | - | -
r_YOR011W_subunit_degradation | 1812 H2O + 1812 ATP + YOR011W_subunit -> 1812 H+ + 1812 phosphate + 59 L-glutamate + 28 L-methionine + 89 L-alanine + 53 L-glutamine + 1812 ADP + 70 L-aspartate + 77 L-glycine + 43 L-arginine + 70 L-asparagine + 125 L-serine + 26 L-cysteine + 26 L-histidine + 94 L-isoleucine + 48 L-proline + 86 L-threonine + 21 L-tryptophan + 67 L-tyrosine + 145 L-leucine + 83 L-lysine + 103 L-phenylalanine + 82 L-valine | cytoplasm | - | - | -
YOR011W_COPII_TransM_ERGL1B_sec_Sec12p_Sar1p_Sec23p_Sec24p_Bet1p_Bos1p_complex: YOR011W_COPII_TransM_ERGL1B_sec_Sec12p_Sar1p_Sec23p_Sec24p_Bet1p_Bos1p_complex Pre budding complex forming for soluble proteins | H2O + GTP + YOR011W -> H+ + phosphate + GDP + YOR011W_COP_coated | endoplasmic reticulum | - | - | -
YOR011W_Mature: YOR011W Mature | YOR011W -> YOR011W_mature | Golgi | - | - | -
YOR040W_folding_m: YOR040W folding into m | YOR040W_peptide -> YOR040W_folding | mitochondrion | - | - | -
YOR040W_misfold_m: YOR040W Misfolding | YOR040W_folding -> YOR040W_misfolding | mitochondrion | - | - | -
YOR040W_degradation_misfolding_m: YOR040W Misfolding | YOR040W_misfolding -> YOR040W_subunit | mitochondrion | - | - | -
YOR065W_folding_m: YOR065W folding into m | YOR065W_peptide -> YOR065W_folding | mitochondrion | - | - | -
YOR065W_misfold_m: YOR065W Misfolding | YOR065W_folding -> YOR065W_misfolding | mitochondrion | - | - | -
YOR065W_degradation_misfolding_m: YOR065W Misfolding | YOR065W_misfolding -> YOR065W_subunit | mitochondrion | - | - | -